AAA278O22 (celawson87/reverseEcology): Alanine, aspartate and glutamate metabolism
Organism: an organism or community that the file does not name
9 reactions and 11 genes.
The model file names no subsystems; reactions are grouped by the subsystem or pathway that their identifiers have in BiGG, VMH, KEGG or MetaCyc, so a group may be only a fragment of its pathway.

reaction | equation | compartment | EC | gene rule | PMID
rxn00503_c: L-1-Pyrroline-5-carboxylate:NAD+ oxidoreductase | 2 H2O + NAD + 1-Pyrroline-5-carboxylate <=> NADH + L-Glutamate + H+ | cytosol | 1.5.1.12 | AAA278O22_CDS_199 | -
rxn00187_c: L-Glutamate:ammonia ligase (ADP-forming) | ATP + NH3 + L-Glutamate => ADP + Phosphate + L-Glutamine + H+ | cytosol | 6.3.1.2 | AAA278O22_CDS_907 or AAA278O22_CDS_12 | -
rxn00555_c: L-Glutamine:D-fructose-6-phosphate aminotransferase (hexose | L-Glutamine + D-fructose-6-phosphate <=> L-Glutamate + D-Glucosamine phosphate | cytosol | 2.6.1.16 | AAA278O22_CDS_711 | -
rxn00260_c: L-Aspartate:2-oxoglutarate aminotransferase | 2-Oxoglutarate + L-Aspartate <=> L-Glutamate + Oxaloacetate | cytosol | 2.6.1.1 | AAA278O22_CDS_760 | -
rxn00085_c: L-Glutamate:NADP+ oxidoreductase (transaminating) | NADP + 2 L-Glutamate <=> NADPH + 2-Oxoglutarate + L-Glutamine + H+ | cytosol | 1.4.1.13 | AAA278O22_CDS_1136 and AAA278O22_CDS_1154 | -
rxn01204_c: 4-Aminobutanoate:2-oxoglutarate aminotransferase | 2-Oxoglutarate + GABA <=> L-Glutamate + 4-Oxobutanoate | cytosol | 2.6.1.19 | AAA278O22_CDS_32 | -
rxn00262_c: L-Aspartic acid:oxygen oxidoreductase (deaminating) | H2O + O2 + L-Aspartate => NH3 + H2O2 + Oxaloacetate | cytosol | 1.4.3.16, 1.4.3.2 | AAA278O22_CDS_1111 | -
rxn01434_c: L-Citrulline:L-aspartate ligase (AMP-forming) | ATP + L-Aspartate + Citrulline <=> PPi + AMP + L-Argininosuccinate | cytosol | 6.3.4.5 | AAA278O22_CDS_444 | -
rxn00802_c: N-(L-Argininosuccinate) arginie-lyase | L-Argininosuccinate <=> L-Arginine + Fumarate | cytosol | 4.3.2.1 | AAA278O22_CDS_821 | -

Genes: AAA278O22_CDS_821, AAA278O22_CDS_199, AAA278O22_CDS_907, AAA278O22_CDS_12, AAA278O22_CDS_1111, AAA278O22_CDS_711, AAA278O22_CDS_760, AAA278O22_CDS_444, AAA278O22_CDS_1136, AAA278O22_CDS_1154, AAA278O22_CDS_32